One subsystem of D2M19 (sirno/niche_expansion_data), a genome-scale metabolic model of an organism or community that the file does not name: 3 reactions and 3 genes.
The model file names no subsystems; reactions are grouped by the subsystem or pathway that their identifiers have in BiGG, VMH, KEGG or MetaCyc, so a group may be only a fragment of its pathway.

1. Acetoin dehydrogenase, EC 1.1.1.303
   NAD+ + R Acetoin -> H+ + NADH + Diacetyl  (cytosol)
   Genes: SEED_fig_6666666_289150_peg_2236

2. Acetoin dehydrogenase
   NADP+ + R Acetoin -> H+ + NADPH + Diacetyl  (cytosol)
   Genes: SEED_fig_6666666_289150_peg_2236

3. HCO3 equilibration reaction, EC 4.2.1.1
   CO2 + H2O <-> H+ + Bicarbonate  (cytosol)
   Genes: SEED_fig_6666666_289150_peg_2008 or SEED_fig_6666666_289150_peg_2603 (can also be spontaneous)

Genes: SEED_fig_6666666_289150_peg_2236, SEED_fig_6666666_289150_peg_2008, SEED_fig_6666666_289150_peg_2603

Subsystem: Butanoate metabolism